Cell wall biosynthesis in Bacillus cereus VD136
Subsystem of AGORA2 Bacillus cereus VD136, a genome-scale metabolic model of Bacillus cereus VD136, version 2.01. It holds 80 reactions and 41 genes.

reaction | equation | compartment | EC | gene rule | PMID
CDP-glycerol polyglycerophosphate glycerophosphotransferase | N-Acetyl-beta-D-mannosaminyl-1,4-N-acetyl-D- glucosaminyldiphosphoundecaprenol + 45 CDPglycerol ⇌ 45 CMP + 45 proton + Prenol-45n teichoic acid | cytosol | - | IIW_RS01840 and (IIW_RS01855 or IIW_RS01850) | -
D-alanine-polyphosphoribitol ligase | 45 D-alanine + 45 ATP + Prenol-45n teichoic acid → 45 AMP + 45 Water + 45 Diphosphate + Prenol-45n teichoic acid-alanine substituted | cytosol | - | (IIW_RS15185 or IIW_RS09080) and IIW_RS09095 and IIW_RS09090 and (IIW_RS11795 or IIW_RS09085) | -
Teichoic acid D-alanine substituted export | Peptidoglycan polymer (n-1 subunits) + Prenol-45n teichoic acid-alanine substituted ⇌ glycerol teichoic acid (n=45), linked, D-ala substituted + Undecaprenyl phosphate | cytosol | - | IIW_RS01830 and IIW_RS01835 | -
UDP-N-acetylglucosamine:undecaprenylphosphate N-acetylglucosamine -1-phosphate transferase | UDP-N-acetyl-alpha-D-glucosamine(2-) + Undecaprenyl phosphate → UMP + Undecaprenyl diphospho N-acetyl-glucosamine | cytosol | 2.7.8.33 | IIW_RS01315 | -
Minor teichoic acid synthesis (n=30) | Water + 30 UDP-N-acetyl-D-galactosamine(2-) + 30 UDPglucose ⇌ minor teichoic acid (acetylgalactosamine glucose phosphate, n=30) + 30 UDP + 30 UMP | cytosol | - | - | -
teichuronic acid n=45 unlinked GalNAc-GlcA repeated | 45 UDP-N-acetyl-D-galactosamine(2-) + 45 UDP-D-glucuronate ⇌ 45 proton + teichuronic acid (GlcA + GalNac, 45 repeating unit) + 45 UDP + 45 UMP | cytosol | - | unknown genes and IIW_RS05730 and unknown gene and IIW_RS05735 | -
phospho-N-acetylmuramoyl-pentapeptide-transferase (gamma-glutamate) | UDP-N-acetylmuramoyl-L-alanyl-gamma-D-glutamyl-L-lysyl-D-alanyl-D-alanine + Undecaprenyl phosphate → Undecaprenyl-diphospho-N-acetylmuramoyl-L-alanyl-gamma-D-glutamyl-L-lysyl-D-alanyl-D-alanine + UMP | cytosol | 2.7.8.13 | IIW_RS19880 | -
UDP-N-acetylglucosamine-N-acetylmuramyl-(pentapeptide)pyrophosphoryl-undecaprenol N-acetylglucosamine transferase | Undecaprenyl-diphospho-N-acetylmuramoyl-L-alanyl-gamma-D-glutamyl-L-lysyl-D-alanyl-D-alanine + UDP-N-acetyl-alpha-D-glucosamine(2-) → proton + Undecaprenyl-diphospho-N-acetylmuramoyl-(N-acetylglucosamine)-L-alanyl-gamma-D-glutamyl-L-lysyl-D-alanyl-D-alanine + UDP | cytosol | 2.4.1.227 | IIW_RS19865 or IIW_RS21575 | -
glutamine synthetase (uaaGgla) | ATP + Ammonium + Undecaprenyl-diphospho-N-acetylmuramoyl-(N-acetylglucosamine)-L-alanyl-gamma-D-glutamyl-L-lysyl-D-alanyl-D-alanine → ADP + proton + hydrogenphosphate + Undecaprenyl-diphospho-N-acetylmuramoyl-(N-acetylglucosamine)-L-alanyl-D-isoglutaminyl-L-lysyl-D-alanyl-D-alanine | cytosol | 6.3.1.2 | IIW_RS18680 | -
phospho-N-acetylmuramoyl-pentapeptide-transferase (meso-2,6-diaminopimelate) | Undecaprenyl phosphate + UDP-N-acetylmuramoyl-L-alanyl-D-glutamyl-meso-2,6-diaminopimeloyl-D-alanyl-D-alanine → Undecaprenyl-diphospho-N-acetylmuramoyl-L-alanyl-D-glutamyl-meso-2,6-diaminopimeloyl-D-alanyl-D-alanine + UMP | cytosol | 2.7.8.13 | IIW_RS19880 | -
UDP-N-acetylglucosamine-N-acetylmuramyl-(pentapeptide)pyrophosphoryl-undecaprenol N-acetylglucosamine transferase | UDP-N-acetyl-alpha-D-glucosamine(2-) + Undecaprenyl-diphospho-N-acetylmuramoyl-L-alanyl-D-glutamyl-meso-2,6-diaminopimeloyl-D-alanyl-D-alanine → proton + Undecaprenyl-diphospho-N-acetylmuramoyl-(N-acetylglucosamine)-L-ala-D-glu-meso-2,6-diaminopimeloyl-D-ala-D-ala + UDP | cytosol | 2.4.1.227 | IIW_RS21575 or IIW_RS19865 | -
glutamine synthetase (uaagmda) | ATP + Ammonium + Undecaprenyl-diphospho-N-acetylmuramoyl-(N-acetylglucosamine)-L-ala-D-glu-meso-2,6-diaminopimeloyl-D-ala-D-ala → ADP + proton + hydrogenphosphate + Undecaprenyl-diphospho-N-acetylmuramoyl-(N-acetylglucosamine)-L-alanyl-D-glutaminyl-meso-2,6-diaminopimeloyl-D-alanyl-D-alanine | cytosol | 6.3.1.2 | IIW_RS18680 | -
Peptidoglycan subunit synthesis | Peptidoglycan polymer (n-1 subunits) + proton + Undecaprenyl-diphospho-N-acetylmuramoyl-(N-acetylglucosamine)-L-ala-D-glu-meso-2,6-diaminopimeloyl-D-ala-D-ala → Peptidoglycan polymer (n subunits) + Carbon dioxide + Undecaprenyl diphosphate | cytosol | - | IIW_RS09470 or IIW_RS07565 or IIW_RS02310 or IIW_RS09945 or IIW_RS13505 | -
undecaprenyl-diphosphatase | Water + Undecaprenyl diphosphate → proton + hydrogenphosphate + Undecaprenyl phosphate | cytosol | 3.6.1.27 | IIW_RS26155 or IIW_RS09145 or IIW_RS14310 | -
Teichoic acid glucose substituted export | Peptidoglycan polymer (n-1 subunits) + Prenol-45n teichoic acid-glucose substituted ⇌ glycerol teichoic acid (n=45), linked, glucose substituted + Undecaprenyl phosphate | cytosol | - | IIW_RS01835 and IIW_RS01830 | -
Teichoic acid unsubstituted export | Peptidoglycan polymer (n-1 subunits) + Prenol-45n teichoic acid ⇌ glycerol teichoic acid (n=45), linked, unsubstituted + Undecaprenyl phosphate | cytosol | - | IIW_RS01835 and IIW_RS01830 | -
Polyglycerol-phosphate alpha-glucosyltransferase | Prenol-45n teichoic acid + 45 UDPglucose ⇌ 45 proton + Prenol-45n teichoic acid-glucose substituted + 45 UDP | cytosol | - | IIW_RS02535 | -
glucosamine-1-phosphate N-acetyltransferase | Acetyl-CoA + D-Glucosamine 1-phosphate → N-Acetyl-D-glucosamine 1-phosphate + Coenzyme A + proton | cytosol | 2.3.1.157 | 1053234.3.645_5_4.peg | -
glutamine synthetase (uaaAgld) | ATP + Ammonium + Undecaprenyl-diphospho-N-acetylmuramoyl-(N-acetylglucosamine)-L-alanyl-D-glutamyl-L-lysyl-D-alanyl-D-alanine → ADP + proton + hydrogenphosphate + Undecaprenyl-diphospho-N-acetylmuramoyl-(N-acetylglucosamine)-L-alanyl-D-glutaminyl-L-lysyl-D-alanyl-D-alanine | cytosol | 6.3.1.2 | IIW_RS18680 | -
Hexadecanoyl(palmitoyl)-glycerol-3-phosphate O-acyltransferase | Glycerol 3-phosphate + fa6coa,Iso-C16:0 CoA Isohexadecanoyl-CoA ⇌ 1-hexadecanoyl-sn-glycerol 3-phosphate + Coenzyme A | cytosol | - | IIW_RS18120 and IIW_RS19560 | -
isoheptadecanoyl-UDP-glucosyltransferase (monoglucosyl) | 1,2-Diisoheptadecanoyl-sn-glycerol + UDPglucose ⇌ proton + Monoglucosyl-1,2 diisoheptadecanoylglycerol + UDP | cytosol | - | IIW_RS03680 | -
isoheptadecanoyl-UDP-glucosyltransferase (diglucosyl) | Monoglucosyl-1,2 diisoheptadecanoylglycerol + UDPglucose ⇌ Diglucosyl-1,2 diisoheptadecanoylglycerol + proton + UDP | cytosol | - | IIW_RS03680 | -
isoheptadecanoyl-lipoteichoic acid synthesis (n=24), linked, unsubstituted | 24 CDPglycerol + Diglucosyl-1,2 diisoheptadecanoylglycerol ⇌ 24 CMP + 24 proton + Isoheptadecanoyllipoteichoic acid (n=24), linked, unsubstituted | cytosol | 2.7.8.12 | IIW_RS01840 | -
Isoheptadecanoyl-lipoteichoic acid synthesis n=24 linked glucose substituted | Isoheptadecanoyllipoteichoic acid (n=24), linked, unsubstituted + 24 UDPglucose ⇌ 24 proton + Isoheptadecanoyllipoteichoic acid (n=24), linked, glucose substituted + 24 UDP | cytosol | - | IIW_RS02535 | -
Isoheptadecanoyl-lipoteichoic acid synthesis n=24 unlinked D-alanine substituted | 24 D-alanine + 24 ATP + Isoheptadecanoyllipoteichoic acid (n=24), linked, unsubstituted → 24 AMP + 24 Water + Isoheptadecanoyllipoteichoic acid (n=24), linked, D-alanine substituted + 24 Diphosphate | cytosol | - | IIW_RS15185 or IIW_RS09080 | -
isoheptadecanoyl-lipoteichoic acid synthesis (n=24), linked, N-acetylglucosamine substituted | Isoheptadecanoyllipoteichoic acid (n=24), linked, unsubstituted + 24 UDP-N-acetyl-alpha-D-glucosamine(2-) ⇌ 24 proton + Isoheptadecanoyllipoteichoic acid (n=24), linked, N-acetyl-D-glucosamine + 24 UDP | cytosol | 2.7.8.- | IIW_RS01315 | -
isopentadecanoyl-UDP-glucosyltransferase (monoglucosyl) | 1,2-Diisopentadecanoyl-sn-glycerol + UDPglucose ⇌ proton + Monoglucosyl-1,2 diisopentadecanoylglycerol + UDP | cytosol | - | IIW_RS03680 | -
isopentadecanoyl-UDP-glucosyltransferase (diglucosyl) | Monoglucosyl-1,2 diisopentadecanoylglycerol + UDPglucose ⇌ Diglucosyl-1,2 diisopentadecanoylglycerol + proton + UDP | cytosol | - | IIW_RS03680 | -
isopentadecanoyl-lipoteichoic acid synthesis (n=24), linked, unsubstituted | 24 CDPglycerol + Diglucosyl-1,2 diisopentadecanoylglycerol ⇌ 24 CMP + 24 proton + Isopentadecanoyllipoteichoic acid (n=24), linked, unsubstituted | cytosol | 2.7.8.12 | IIW_RS01840 | -
Isopentadecanoyl-lipoteichoic acid synthesis n=24 linked glucose substituted | Isopentadecanoyllipoteichoic acid (n=24), linked, unsubstituted + 24 UDPglucose ⇌ 24 proton + Isopentadecanoyllipoteichoic acid (n=24), linked, glucose substituted + 24 UDP | cytosol | - | IIW_RS02535 | -
Isopentadecanoyl-lipoteichoic acid synthesis n=24 unlinked D-alanine substituted | 24 D-alanine + 24 ATP + Isopentadecanoyllipoteichoic acid (n=24), linked, unsubstituted → 24 AMP + 24 Water + Isopentadecanoyllipoteichoic acid (n=24), linked, D-alanine substituted + 24 Diphosphate | cytosol | - | IIW_RS15185 or IIW_RS09080 | -
isopentadecanoyl-lipoteichoic acid synthesis (n=24), linked, N-acetylglucosamine substituted | Isopentadecanoyllipoteichoic acid (n=24), linked, unsubstituted + 24 UDP-N-acetyl-alpha-D-glucosamine(2-) ⇌ 24 proton + Isopentadecanoyllipoteichoic acid (n=24), linked, N-acetyl-D-glucosamine + 24 UDP | cytosol | 2.7.8.- | IIW_RS01315 | -
isotetradecanoyl-UDP-glucosyltransferase (monoglucosyl) | 1,2-Diisotetradecanoyl-sn-glycerol + UDPglucose ⇌ proton + Monoglucosyl-1,2 diisotetradecanoylglycerol + UDP | cytosol | - | IIW_RS03680 | -
isotetradecanoyl-UDP-glucosyltransferase (diglucosyl) | Monoglucosyl-1,2 diisotetradecanoylglycerol + UDPglucose ⇌ Diglucosyl-1,2 diisotetradecanoylglycerol + proton + UDP | cytosol | - | IIW_RS03680 | -
isotetradecanoyl-lipoteichoic acid synthesis (n=24), linked, unsubstituted | 24 CDPglycerol + Diglucosyl-1,2 diisotetradecanoylglycerol ⇌ 24 CMP + 24 proton + Isotetradecanoyllipoteichoic acid (n=24), linked, unsubstituted | cytosol | 2.7.8.12 | IIW_RS01840 | -
Isotetradecanoyl-lipoteichoic acid synthesis n=24 linked glucose substituted | Isotetradecanoyllipoteichoic acid (n=24), linked, unsubstituted + 24 UDPglucose ⇌ 24 proton + Isotetradecanoyllipoteichoic acid (n=24), linked, glucose substituted + 24 UDP | cytosol | - | IIW_RS02535 | -
Isotetradecanoyl-lipoteichoic acid synthesis n=24 unlinked D-alanine substituted | 24 D-alanine + 24 ATP + Isotetradecanoyllipoteichoic acid (n=24), linked, unsubstituted → 24 AMP + 24 Water + Isotetradecanoyllipoteichoic acid (n=24), linked, D-alanine substituted + 24 Diphosphate | cytosol | - | IIW_RS15185 or IIW_RS09080 | -
isotetradecanoyl-lipoteichoic acid synthesis (n=24), linked, N-acetylglucosamine substituted | Isotetradecanoyllipoteichoic acid (n=24), linked, unsubstituted + 24 UDP-N-acetyl-alpha-D-glucosamine(2-) ⇌ 24 proton + Isotetradecanoyllipoteichoic acid (n=24), linked, N-acetyl-D-glucosamine + 24 UDP | cytosol | 2.7.8.- | IIW_RS01315 | -
isohexadecanoyl-UDP-glucosyltransferase (monoglucosyl) | 1,2-Diisohexadecanoyl-sn-glycerol + UDPglucose ⇌ proton + Monoglucosyl-1,2 diisohexadecanoylglycerol + UDP | cytosol | - | IIW_RS03680 | -
isohexadecanoyl-UDP-glucosyltransferase (diglucosyl) | Monoglucosyl-1,2 diisohexadecanoylglycerol + UDPglucose ⇌ Diglucosyl-1,2 diisohexadecanoylglycerol + proton + UDP | cytosol | - | IIW_RS03680 | -
isohexadecanoyl-lipoteichoic acid synthesis (n=24), linked, unsubstituted | 24 CDPglycerol + Diglucosyl-1,2 diisohexadecanoylglycerol ⇌ 24 CMP + 24 proton + Isohexadecanoyllipoteichoic acid (n=24), linked, unsubstituted | cytosol | 2.7.8.12 | IIW_RS01840 | -
Isohexadecanoyl-lipoteichoic acid synthesis n=24 linked glucose substituted | Isohexadecanoyllipoteichoic acid (n=24), linked, unsubstituted + 24 UDPglucose ⇌ 24 proton + Isohexadecanoyllipoteichoic acid (n=24), linked, glucose substituted + 24 UDP | cytosol | - | IIW_RS02535 | -
Isohexadecanoyl-lipoteichoic acid synthesis n=24 unlinked D-alanine substituted | 24 D-alanine + 24 ATP + Isohexadecanoyllipoteichoic acid (n=24), linked, unsubstituted → 24 AMP + 24 Water + Isohexadecanoyllipoteichoic acid (n=24), linked, D-alanine substituted + 24 Diphosphate | cytosol | - | IIW_RS09080 or IIW_RS15185 | -
isohexadecanoyl-lipoteichoic acid synthesis (n=24), linked, N-acetylglucosamine substituted | Isohexadecanoyllipoteichoic acid (n=24), linked, unsubstituted + 24 UDP-N-acetyl-alpha-D-glucosamine(2-) ⇌ 24 proton + Isohexadecanoyllipoteichoic acid (n=24), linked, N-acetyl-D-glucosamine + 24 UDP | cytosol | 2.7.8.- | IIW_RS01315 | -
Myristoyl-UDP-glucosyltransferase monoglucosyl | 1,2-Diacyl-sn-glycerol (ditetradecanoyl, n-C14:0) + UDPglucose ⇌ proton + Monoglucosyl-1,2 dimyristoylglycerol + UDP | cytosol | - | IIW_RS03680 | -
Myristoyl-UDP-glucosyltransferase diglucosyl | Monoglucosyl-1,2 dimyristoylglycerol + UDPglucose ⇌ Diglucosyl-1,2 dimyristoylglycerol + proton + UDP | cytosol | - | IIW_RS03680 | -
myristoyl-lipoteichoic acid synthesis (n=24), linked, unsubstituted | 24 CDPglycerol + Diglucosyl-1,2 dimyristoylglycerol ⇌ 24 CMP + 24 proton + Myristoyllipoteichoic acid (n=24), linked, unsubstituted | cytosol | 2.7.8.12 | IIW_RS01840 | -
Myristoyl-lipoteichoic acid synthesis n=24 linked glucose substituted | Myristoyllipoteichoic acid (n=24), linked, unsubstituted + 24 UDPglucose ⇌ 24 proton + Myristoyllipoteichoic acid (n=24), linked, glucose substituted + 24 UDP | cytosol | - | IIW_RS02535 | -
Myristoyl-lipoteichoic acid synthesis n=24 unlinked D-alanine substituted | 24 D-alanine + 24 ATP + Myristoyllipoteichoic acid (n=24), linked, unsubstituted → 24 AMP + 24 Water + Myristoyllipoteichoic acid (n=24), linked, D-alanine substituted + 24 Diphosphate | cytosol | - | IIW_RS09080 or IIW_RS15185 | -
myristoyl-lipoteichoic acid synthesis (n=24), linked, N-acetylglucosamine substituted | Myristoyllipoteichoic acid (n=24), linked, unsubstituted + 24 UDP-N-acetyl-alpha-D-glucosamine(2-) ⇌ 24 proton + Myristoyllipoteichoic acid (n=24), linked, N-acetyl-D-glucosamine + 24 UDP | cytosol | 2.7.8.- | IIW_RS01315 | -
phosphoglucosamine mutase | D-Glucosamine 1-phosphate ⇌ D-Glucosamine 6-phosphate | cytosol | 5.4.2.10 | 1053234.3.751_3.peg | -
Palmitoyl-UDP-glucosyltransferase monoglucosyl | 1,2-Diacyl-sn-glycerol (dihexadecanoyl, n-C16:0) + UDPglucose ⇌ proton + Monoglucosyl-1,2 dipalmitoylglycerol + UDP | cytosol | - | IIW_RS03680 | -
Palmitoyl-UDP-glucosyltransferase diglucosyl | Monoglucosyl-1,2 dipalmitoylglycerol + UDPglucose ⇌ Diglucosyl-1,2 dipalmitoylglycerol + proton + UDP | cytosol | - | IIW_RS03680 | -
palmitoyl-lipoteichoic acid synthesis (n=24), linked, unsubstituted | 24 CDPglycerol + Diglucosyl-1,2 dipalmitoylglycerol ⇌ 24 CMP + 24 proton + Palmitoyllipoteichoic acid (n=24), linked, unsubstituted | cytosol | 2.7.8.12 | IIW_RS01840 | -
Palmitoyl-lipoteichoic acid synthesis n=24 linked glucose substituted | Palmitoyllipoteichoic acid (n=24), linked, unsubstituted + 24 UDPglucose ⇌ 24 proton + Palmitoyllipoteichoic acid (n=24), linked, glucose substituted + 24 UDP | cytosol | - | IIW_RS02535 | -
Palmitoyl-lipoteichoic acid synthesis n=24 unlinked D-alanine substituted | 24 D-alanine + 24 ATP + Palmitoyllipoteichoic acid (n=24), linked, unsubstituted → 24 AMP + 24 Water + Palmitoyllipoteichoic acid (n=24), linked, D-alanine substituted + 24 Diphosphate | cytosol | - | IIW_RS09080 or IIW_RS15185 | -
palmitoyl-lipoteichoic acid synthesis (n=24), linked, N-acetylglucosamine substituted | Palmitoyllipoteichoic acid (n=24), linked, unsubstituted + 24 UDP-N-acetyl-alpha-D-glucosamine(2-) ⇌ 24 proton + Palmitoyllipoteichoic acid (n=24), linked, N-acetyl-D-glucosamine + 24 UDP | cytosol | 2.7.8.- | IIW_RS01315 | -
Stearoyl-glycerol-3-phosphate O-acyltransferase | Glycerol 3-phosphate + Stearoyl-CoA (n-C18:0CoA) → 1-octadecanoyl-sn-glycerol 3-phosphate + Coenzyme A | cytosol | - | IIW_RS18120 and IIW_RS19560 | -
Stearoyl-UDP-glucosyltransferase monoglucosyl | 1,2-Diacyl-sn-glycerol (dioctadecanoyl, n-C18:0) + UDPglucose → proton + Monoglucosyl-1,2 distearoylglycerol + UDP | cytosol | - | IIW_RS03680 | -
Stearoyl-UDP-glucosyltransferase diglucosyl | Monoglucosyl-1,2 distearoylglycerol + UDPglucose → Diglucosyl-1,2 distearoylglycerol + proton + UDP | cytosol | - | IIW_RS03680 | -
stearoyl-lipoteichoic acid synthesis (n=24), linked, unsubstituted | 24 CDPglycerol + Diglucosyl-1,2 distearoylglycerol ⇌ 24 CMP + 24 proton + Stearoyllipoteichoic acid (n=24), linked, unsubstituted | cytosol | 2.7.8.12 | IIW_RS01840 | -
Stearoyl-lipoteichoic acsd synthesis n=24 linked glucose substituted | Stearoyllipoteichoic acid (n=24), linked, unsubstituted + 24 UDPglucose ⇌ 24 proton + Stearoyllipoteichoic acid (n=24), linked, glucose substituted + 24 UDP | cytosol | - | IIW_RS02535 | -
Stearoyl-lipoteichoic acid synthesis n=24 unlinked D-alanine substituted | 24 D-alanine + 24 ATP + Stearoyllipoteichoic acid (n=24), linked, unsubstituted → 24 AMP + 24 Water + 24 Diphosphate + Stearoyllipoteichoic acid (n=24), linked, D-alanine substituted | cytosol | - | IIW_RS09080 or IIW_RS15185 | -
stearoyl-lipoteichoic acid synthesis (n=24), linked, N-acetylglucosamine substituted | Stearoyllipoteichoic acid (n=24), linked, unsubstituted + 24 UDP-N-acetyl-alpha-D-glucosamine(2-) ⇌ 24 proton + Stearoyllipoteichoic acid (n=24), linked, N-acetyl-D-glucosamine + 24 UDP | cytosol | 2.7.8.- | IIW_RS01315 | -
Tetradecanoyl-CoA(myristoyl)-glycerol-3-phosphate O-acyltransferase | Glycerol 3-phosphate + Tetradecanoyl-CoA (n-C14:0CoA) ⇌ 1-tetradecanoyl-sn-glycerol 3-phosphate + Coenzyme A | cytosol | - | IIW_RS18120 and IIW_RS19560 | -
anteisopentadecanoyl-lipoteichoic acid synthesis (n=24), linked, unsubstituted | 24 CDPglycerol + Diglucosyl-1,2 dianteisopentadecanoylglycerol ⇌ Anteisopentadecanoyllipoteichoic acid (n=24), linked, unsubstituted + 24 CMP + 24 proton | cytosol | 2.7.8.12 | IIW_RS01840 | -
Anteisopentadecanoyl-lipoteichoic acid synthesis n=24 linked glucose substituted | Anteisopentadecanoyllipoteichoic acid (n=24), linked, unsubstituted + 24 UDPglucose ⇌ Anteisopentadecanoyllipoteichoic acid (n=24), linked, glucose substituted + 24 proton + 24 UDP | cytosol | - | IIW_RS02535 | -
Anteisopentadecanoyl-lipoteichoic acid synthesis n=24 unlinked D-alanine substituted | Anteisopentadecanoyllipoteichoic acid (n=24), linked, unsubstituted + 24 D-alanine + 24 ATP → Anteisopentadecanoyllipoteichoic acid (n=24), linked, D-alanine substituted + 24 AMP + 24 Water + 24 Diphosphate | cytosol | - | IIW_RS09080 or IIW_RS15185 | -
anteisopentadecanoyl-lipoteichoic acid synthesis (n=24), linked, N-acetylglucosamine substituted | Anteisopentadecanoyllipoteichoic acid (n=24), linked, unsubstituted + 24 UDP-N-acetyl-alpha-D-glucosamine(2-) ⇌ Anteisopentadecanoyllipoteichoic acid (n=24), linked, N-acetyl-D-glucosamine + 24 proton + 24 UDP | cytosol | 2.7.8.- | IIW_RS01315 | -
anteisoheptadecanoyl-lipoteichoic acid synthesis (n=24), linked, unsubstituted | 24 CDPglycerol + Diglucosyl-1,2 dianteisoheptadecanoylglycerol ⇌ Anteisoheptadecanoyllipoteichoic acid (n=24), linked, unsubstituted + 24 CMP + 24 proton | cytosol | 2.7.8.12 | IIW_RS01840 | -
Anteisoheptadecanoyl-lipoteichoic acid synthesis n=24 linked glucose substituted | Anteisoheptadecanoyllipoteichoic acid (n=24), linked, unsubstituted + 24 UDPglucose ⇌ Anteisoheptadecanoyllipoteichoic acid (n=24), linked, glucose substituted + 24 proton + 24 UDP | cytosol | - | IIW_RS02535 | -
Anteisoheptadecanoyl-lipoteichoic acid synthesis n=24 unlinked D-alanine substituted | Anteisoheptadecanoyllipoteichoic acid (n=24), linked, unsubstituted + 24 D-alanine + 24 ATP → Anteisoheptadecanoyllipoteichoic acid (n=24), linked, D-alanine substituted + 24 AMP + 24 Water + 24 Diphosphate | cytosol | - | IIW_RS15185 or IIW_RS09080 | -
anteisoheptadecanoyl-lipoteichoic acid synthesis (n=24), linked, N-acetylglucosamine substituted | Anteisoheptadecanoyllipoteichoic acid (n=24), linked, unsubstituted + 24 UDP-N-acetyl-alpha-D-glucosamine(2-) ⇌ Anteisoheptadecanoyllipoteichoic acid (n=24), linked, N-acetyl-D-glucosamine + 24 proton + 24 UDP | cytosol | 2.7.8.- | IIW_RS01315 | -
UDP-N-acetylenolpyruvoylglucosamine reductase | proton + Nicotinamide adenine dinucleotide phosphate - reduced + UDP-N-acetyl-3-O-(1-carboxyvinyl)-D-glucosamine → Nicotinamide adenine dinucleotide phosphate + UDP-N-acetylmuramate | cytosol | 1.1.1.158 | IIW_RS00820 or IIW_RS19860 | -
UDP-N-acetylmuramoyl-L-alanine synthetase | L-alanine + ATP + UDP-N-acetylmuramate → ADP + proton + hydrogenphosphate + UDP-N-acetylmuramoyl-L-alanine | cytosol | 6.3.2.8 | IIW_RS23570 | -
UDP-N-acetylmuramoyl-L-alanyl-D-glutamate synthetase | ATP + D-Glutamate + UDP-N-acetylmuramoyl-L-alanine → ADP + proton + hydrogenphosphate + UDP-N-acetylmuramoyl-L-alanyl-D-glutamate | cytosol | 6.3.2.9 | IIW_RS19875 | -
UDP-N-acetylmuramoyl-L-alanyl-D-glutamyl-meso-2,6-diaminopimelate synthetase | meso-2,6-Diaminoheptanedioate + ATP + UDP-N-acetylmuramoyl-L-alanyl-D-glutamate → ADP + proton + hydrogenphosphate + UDP-N-acetylmuramoyl-L-alanyl-D-gamma-glutamyl-meso-2,6-diaminopimelate | cytosol | 6.3.2.13 | IIW_RS19885 | -
UDP-N-acetylmuramoyl-L-alanyl-D-glutamyl-meso-2,6-diaminopimeloyl-D-alanyl-D-alanine synthetase | D-Alanyl-D-alanine + ATP + UDP-N-acetylmuramoyl-L-alanyl-D-gamma-glutamyl-meso-2,6-diaminopimelate → ADP + proton + hydrogenphosphate + UDP-N-acetylmuramoyl-L-alanyl-D-glutamyl-meso-2,6-diaminopimeloyl-D-alanyl-D-alanine | cytosol | 6.3.2.15 | IIW_RS11630 | -
Undecaprenyl diphosphate synthase | Farnesyl diphosphate + 8 Isopentenyl diphosphate → 8 Diphosphate + Undecaprenyl diphosphate | cytosol | 2.5.1.31 | IIW_RS19410 | -
URFGTT | 2-Octaprenyl-6-methoxy-1,4-benzoquinone + S-Adenosyl-L-methionine → 2-Octaprenyl-3-methyl-6-methoxy-1,4-benzoquinone + S-Adenosyl-L-homocysteine + proton | cytosol | 2.1.1.- | 1053234.3.2234_13.peg or 1053234.3.3309_13.peg | -